Pathway: Folate biosynthesis - Arthrobacter alpinus R3.8
KEGG pathway aaq00790
Organism: Arthrobacter alpinus R3.8 (Prokaryotes > Bacteria > Actinomycetota > Arthrobacter)
Derived from the reference map by orthology, which does not show that the pathway is active here.
Class: Metabolism > Metabolism of cofactors and vitamins

Tetrahydrofolate biosynthesis, GTP => THF (module M00126, partly present)
1) GTP => Formamidopyrimidine nucleoside triphosphate. GTP + H2O <=> Formamidopyrimidine nucleoside triphosphate (R00428, EC 3.5.4.16). Catalysed by GTP cyclohydrolase IA: AOC05_16275, AOC05_11005.
2) Formamidopyrimidine nucleoside triphosphate => 2,5-Diaminopyrimidine nucleoside triphosphate. Formamidopyrimidine nucleoside triphosphate + H2O <=> 2,5-Diaminopyrimidine nucleoside triphosphate + Formate (R05046, EC 3.5.4.16). Catalysed by GTP cyclohydrolase IA: AOC05_16275, AOC05_11005.
3) 2,5-Diaminopyrimidine nucleoside triphosphate <=> 2,5-Diamino-6-(5'-triphosphoryl-3',4'-trihydroxy-2'-oxopentyl)-amino-4-oxopyrimidine (R05048, EC 3.5.4.16). Catalysed by GTP cyclohydrolase IA: AOC05_16275, AOC05_11005.
4) 2,5-Diamino-6-(5'-triphosphoryl-3',4'-trihydroxy-2'-oxopentyl)-amino-4-oxopyrimidine => 7,8-Dihydroneopterin 3'-triphosphate. 7,8-Dihydroneopterin 3'-triphosphate + H2O <=> 2,5-Diamino-6-(5'-triphosphoryl-3',4'-trihydroxy-2'-oxopentyl)-amino-4-oxopyrimidine (R04639, EC 3.5.4.16). Catalysed by GTP cyclohydrolase IA: AOC05_16275, AOC05_11005.
5) 7,8-Dihydroneopterin 3'-triphosphate => Dihydroneopterin phosphate. Reaction R04638. No gene is listed for this step.
6) Dihydroneopterin phosphate => 7,8-Dihydroneopterin. Reaction R04621. No gene is listed for this step.
7) 7,8-Dihydroneopterin => 6-(Hydroxymethyl)-7,8-dihydropterin. 7,8-Dihydroneopterin <=> Glycolaldehyde + 6-(Hydroxymethyl)-7,8-dihydropterin (R03504, EC 4.1.2.25). Catalysed by 7,8-dihydroneopterin aldolase/epimerase/oxygenase: AOC05_16285.
8) 6-(Hydroxymethyl)-7,8-dihydropterin => 6-Hydroxymethyl-7,8-dihydropterin diphosphate. ATP + 6-(Hydroxymethyl)-7,8-dihydropterin <=> AMP + 6-Hydroxymethyl-7,8-dihydropterin diphosphate (R03503, EC 2.7.6.3). Catalysed by 2-amino-4-hydroxy-6-hydroxymethyldihydropteridine diphosphokinase: AOC05_16290.
9) From the product of step 7: 6-(Hydroxymethyl)-7,8-dihydropterin => Dihydropteroate. 6-(Hydroxymethyl)-7,8-dihydropterin + 4-Aminobenzoate <=> Dihydropteroate + H2O (R03066, EC 2.5.1.15). Catalysed by dihydropteroate synthase: AOC05_16280, AOC05_11015.
10) From the product of step 8: 6-Hydroxymethyl-7,8-dihydropterin diphosphate => Dihydropteroate. 6-Hydroxymethyl-7,8-dihydropterin diphosphate + 4-Aminobenzoate <=> Diphosphate + Dihydropteroate (R03067, EC 2.5.1.15). Catalysed by dihydropteroate synthase: AOC05_16280, AOC05_11015.
11) Dihydropteroate => Dihydrofolate. ATP + Dihydropteroate + L-Glutamate <=> ADP + Orthophosphate + Dihydrofolate (R02237, EC 6.3.2.12, 6.3.2.17). Catalysed by dihydrofolate synthase / folylpolyglutamate synthase: AOC05_08010.
12) Dihydrofolate <=> Tetrahydrofolate. Tetrahydrofolate + NAD+ <=> Dihydrofolate + NADH + H+ (R00936, EC 1.5.1.3). Catalysed by dihydrofolate reductase: AOC05_13015. Alternatively: Tetrahydrofolate + NADP+ <=> Dihydrofolate + NADPH + H+ (R00939, EC 1.5.1.3). Catalysed by dihydrofolate reductase: AOC05_13015.

Molybdenum cofactor biosynthesis, GTP => molybdenum cofactor (module M00880, partly present)
1) GTP => (8S)-3',8-Cyclo-7,8-dihydroguanosine 5'-triphosphate. GTP + S-Adenosyl-L-methionine + Reduced acceptor <=> (8S)-3',8-Cyclo-7,8-dihydroguanosine 5'-triphosphate + 5'-Deoxyadenosine + L-Methionine + Acceptor (R09394, EC 4.1.99.22). Catalysed by GTP 3',8-cyclase: AOC05_02070, AOC05_03885.
2) (8S)-3',8-Cyclo-7,8-dihydroguanosine 5'-triphosphate => Precursor Z. (8S)-3',8-Cyclo-7,8-dihydroguanosine 5'-triphosphate + H2O <=> Precursor Z + Diphosphate (R11372, EC 4.6.1.17). Catalysed by cyclic pyranopterin monophosphate synthase: AOC05_03900.
3) Precursor Z => Molybdopterin. Precursor Z + 2 Thiocarboxy-[sulfur-carrier protein] <=> Molybdopterin + 2 Sulfur-carrier protein (R09395, EC 2.8.1.12). Catalysed by molybdopterin synthase catalytic subunit: AOC05_03910.
4) Molybdopterin => Adenylated molybdopterin. Reaction R09726. No gene is listed for this step.
5) Adenylated molybdopterin => Molybdoenzyme molybdenum cofactor. Adenylated molybdopterin + Molybdate <=> Molybdoenzyme molybdenum cofactor + AMP + H2O (R09735, EC 2.10.1.1). Catalysed by molybdopterin molybdotransferase: AOC05_03895.

Further reactions
- GTP => 2,5-Diamino-6-(5-phospho-D-ribosylamino)pyrimidin-4(3H)-one. GTP + 4 H2O <=> Formate + 2,5-Diamino-6-(5-phospho-D-ribosylamino)pyrimidin-4(3H)-one + 2 Orthophosphate (R00425, EC 3.5.4.25). Catalysed by GTP cyclohydrolase II: AOC05_05515.
- 7,8-Dihydroneopterin => 7,8-Dihydroxanthopterin. 7,8-Dihydroneopterin + Oxygen <=> 7,8-Dihydroxanthopterin + Formate + Glycolaldehyde (R11037, EC 1.13.11.81). Catalysed by 7,8-dihydroneopterin aldolase/epimerase/oxygenase: AOC05_16285.
- 7,8-Dihydroneopterin <=> 7,8-Dihydromonapterin (R11073, EC 5.1.99.8). Catalysed by 7,8-dihydroneopterin aldolase/epimerase/oxygenase: AOC05_16285.
- Dihydrofolate <=> Folate. Dihydrofolate + NAD+ <=> Folate + NADH + H+ (R02235, EC 1.5.1.3). Catalysed by dihydrofolate reductase: AOC05_13015.
- Folate => Tetrahydrofolate. Tetrahydrofolate + 2 NAD+ <=> Folate + 2 NADH + 2 H+ (R00937, EC 1.5.1.3). Catalysed by dihydrofolate reductase: AOC05_13015.
- Tetrahydrofolate <=> THF-L-glutamate. ATP + Tetrahydrofolate + L-Glutamate <=> ADP + Orthophosphate + THF-L-glutamate (R00942, EC 6.3.2.17). Catalysed by dihydrofolate synthase / folylpolyglutamate synthase: AOC05_08010.
- Folate => Tetrahydrofolate. Tetrahydrofolate + 2 NADP+ <=> Folate + 2 NADPH + 2 H+ (R00940, EC 1.5.1.3). Catalysed by dihydrofolate reductase: AOC05_13015.
- Dihydrofolate <=> Folate. Dihydrofolate + NADP+ <=> Folate + NADPH + H+ (R02236, EC 1.5.1.3). Catalysed by dihydrofolate reductase: AOC05_13015.
- 4a-Hydroxytetrahydrobiopterin => Dihydrobiopterin. 4a-Hydroxytetrahydrobiopterin <=> Dihydrobiopterin + H2O (R04734, EC 4.2.1.96). Catalysed by 4a-hydroxytetrahydrobiopterin dehydratase: AOC05_11570.
- 7,8-Dihydrobiopterin => Tetrahydrobiopterin. Tetrahydrobiopterin + NADP+ <=> 7,8-Dihydrobiopterin + NADPH + H+ (R11765, EC 1.5.1.3). Catalysed by dihydrofolate reductase: AOC05_13015.
- Chorismate => 4-Amino-4-deoxychorismate. Chorismate + L-Glutamine <=> 4-Amino-4-deoxychorismate + L-Glutamate (R01716, EC 2.6.1.85). Catalysed by para-aminobenzoate synthetase component II: AOC05_15525; para-aminobenzoate synthetase: AOC05_14410.
- 4-Amino-4-deoxychorismate => 4-Aminobenzoate. 4-Amino-4-deoxychorismate <=> 4-Aminobenzoate + Pyruvate (R05553, EC 4.1.3.38). Catalysed by 4-amino-4-deoxychorismate lyase: AOC05_14425.
- THF-polyglutamate <=> THF-polyglutamate. ATP + THF-polyglutamate(n) + L-Glutamate <=> ADP + Orthophosphate + THF-polyglutamate(n+1) (R04241, EC 6.3.2.17). Catalysed by dihydrofolate synthase / folylpolyglutamate synthase: AOC05_08010.
